Complete_Halomonas (EnuhBlaise/Halomonas-elongata-Genome-Scale-Model): Valine, leucine and isoleucine degradation
Organism: an organism or community that the file does not name
7 reactions and 5 genes.
The model file names no subsystems; reactions are grouped by the subsystem or pathway that their identifiers have in BiGG, VMH, KEGG or MetaCyc, so a group may be only a fragment of its pathway.

- H2O + 2-Methylprop-2-enoyl-CoA -> (S)-3-Hydroxyisobutyryl-CoA in the cytosol. 3-hydroxyacyl-CoA dehydratase (3-hydroxyisobutyryl-CoA) (mitochondria) (EC 4.2.1.17), no gene assigned.
- H2O + Trans-2-Methylbut-2-enoyl-CoA <-> (S)-3-Hydroxy-2-methylbutyryl-CoA in the cytosol. 2 Methylprop 2 enoyl CoA  2 Methylbut 2 enoyl CoA (EC 4.2.1.17), encoded by fig_6666666_879901_peg_3259.
- NAD+ + (S)-3-Hydroxy-2-methylbutyryl-CoA <-> H+ + NADH + 2-Methyl-3-acetoacetyl-CoA in the cytosol. 3 hydroxyacyl CoA dehydrogenase  2 Methylacetoacetyl CoA (EC 1.1.1.35), no gene assigned.
- CoA + 2-Methyl-3-acetoacetyl-CoA -> Acetyl-CoA + Propanoyl-CoA in the cytosol. 2-Methylacetyl-CoA thiolase (EC 2.3.1.9), encoded by fig_6666666_879901_peg_3162.
- 4-Methyl-2-oxopentanoate + CoA + NAD+ -> CO2 + NADH + Isovaleryl-CoA in the cytosol. 2-oxoisovalerate dehydrogenase (acylating; 4-methyl-2-oxopentaoate) (EC 1.2.1.25), encoded by fig_6666666_879901_peg_1917 or fig_6666666_879901_peg_3899 or (fig_6666666_879901_peg_3573 and fig_6666666_879901_peg_3899).
- 3-Methyl-2-oxobutanoate + CoA + NAD+ -> CO2 + NADH + Isobutyryl-CoA in the cytosol. 2-oxoisovalerate dehydrogenase (acylating; 3-methyl-2-oxobutanoate) (EC 1.2.1.25), encoded by fig_6666666_879901_peg_1917 or fig_6666666_879901_peg_3899 or (fig_6666666_879901_peg_3573 and fig_6666666_879901_peg_3899).
- (S)-3-Methyl-2-oxopentanoate + CoA + NAD+ -> CO2 + NADH + 2-Methylbutanoyl-CoA in the cytosol. 2-oxoisovalerate dehydrogenase (acylating; 3-methyl-2-oxopentanoate) (EC 1.2.1.25), encoded by fig_6666666_879901_peg_1917 or fig_6666666_879901_peg_3899 or (fig_6666666_879901_peg_3573 and fig_6666666_879901_peg_3899).

Genes: fig_6666666_879901_peg_3259, fig_6666666_879901_peg_3162, fig_6666666_879901_peg_1917, fig_6666666_879901_peg_3899, fig_6666666_879901_peg_3573